One subsystem of S85_minglc_871_04-11-2021 (andreas-wagner-uzh/community-assembly-2022), a genome-scale metabolic model of an organism or community that the file does not name: 3 reactions.
The model file names no subsystems; reactions are grouped by the subsystem or pathway that their identifiers have in BiGG, VMH, KEGG or MetaCyc, so a group may be only a fragment of its pathway.

- 2ahbut <-> (R)-3-Hydroxy-3-methyl-2-oxopentanoate in the cytosol. (S)-2-Aceto-2-hydroxybutanoate:NADP+ oxidoreductase (isomerizing), no gene assigned.
- NADP + 23dhmp <-> NADPH + H+ + (R)-3-Hydroxy-3-methyl-2-oxopentanoate in the cytosol. (R)-2,3-Dihydroxy-3-methylpentanoate:NADP+ oxidoreductase, no gene assigned.
- H2O + Citraconate -> D-erythro-3-Methylmalate in the cytosol. rxn02751, no gene assigned.

Subsystem: Valine, leucine and isoleucine biosynthesis